2702.455 (emmamglass/bacterialvaginosis_interactions): Fructose and mannose metabolism
Organism: Gardnerella vaginalis
6 reactions and 7 genes.
The model file names no subsystems; reactions are grouped by the subsystem or pathway that their identifiers have in BiGG, VMH, KEGG or MetaCyc, so a group may be only a fragment of its pathway.
The model names genes by KEGG entries, such as fsl:EJO69_03760. These are probably homologs, not this organism's own genes.

reaction | equation | compartment | EC | gene rule | PMID
rxn32754_c: D-Mannose 6-phosphate 1,6-phosphomutase | D-Mannose1-phosphate <=> D-mannose-6-phosphate | cytosol | 5.4.2.8 | fsl:EJO69_03760 or bbag:E1O_12680 | -
rxn15351_c: Protein-N(pai)-phosphohistidine:sugar N(pai)-phosphotransferase | beta-D-Mannose + Protein N-pros-phosphohistidine <=> D-mannose-6-phosphate + Protein histidine | cytosol | 2.7.1.69 | lzh:D1B17_12095 | -
rxn06224_c: Protein-N(pai)-phosphohistidine:sugar N(pai)-phosphotransferase | D-Mannitol + Protein N-pros-phosphohistidine <=> 1-O-phosphonato-D-mannitol + Protein histidine | cytosol | 2.7.1.69 | dat:HRM2_08670 | -
rxn38459_c: D-Fructose 1-phosphate D-glyceraldehyde-3-phosphate-lyase | D-fructose-1-phosphate <=> D-Glyceraldehyde + Glycerone-phosphate | cytosol | 4.1.2.13 | gva:HMPREF0424_0114 | -
rxn32658_c: ATP:D-fructose 6-phosphotransferase | ATP + D-Fructose <=> ADP + H+ + 6-O-phosphonato-beta-D-fructofuranose | cytosol | 2.7.1.1, 2.7.1.4 | gva:HMPREF0424_0462 | -
rxn33633_c: Mannose-1-Phosphate Guanylyltransferase | GTP + D-Mannose1-phosphate => GDP-mannose + PPi | cytosol | 2.7.7.13 | ful:C4N20_04100 | -

Genes: fsl:EJO69_03760, bbag:E1O_12680, gva:HMPREF0424_0114, gva:HMPREF0424_0462, dat:HRM2_08670, ful:C4N20_04100, lzh:D1B17_12095